A KEGG organism pathway
Organism: Staphylococcus aureus subsp. aureus NCTC8325 (Prokaryotes > Bacteria > Bacilli > Staphylococcus)
Projected from a reference pathway through KEGG orthologs, so not all of it need apply to this organism.

Reactions
- Nicotinate D-ribonucleotide <=> Deamino-NAD+. ATP + Nicotinate D-ribonucleotide <=> Diphosphate + Deamino-NAD+ (R03005, EC 2.7.7.18). Catalysed by nicotinate-nucleotide adenylyltransferase: SAOUHSC_01697.
- Deamino-NAD+ => NAD+. ATP + Deamino-NAD+ + Ammonia <=> AMP + Diphosphate + NAD+ (R00189, EC 6.3.1.5). Catalysed by NAD+ synthase: nadE (SAOUHSC_02132).
- Nicotinate D-ribonucleotide <=> Nicotinate. Nicotinate D-ribonucleotide + Diphosphate + ADP + Orthophosphate <=> Nicotinate + 5-Phospho-alpha-D-ribose 1-diphosphate + ATP + H2O + H+ (R01724, EC 6.3.4.21). Catalysed by nicotinate phosphoribosyltransferase: SAOUHSC_02133.
- Nicotinate D-ribonucleoside <=> Nicotinate. Nicotinate D-ribonucleoside + Orthophosphate <=> Nicotinate + alpha-D-Ribose 1-phosphate + H+ (R02295, EC 2.4.2.1). Catalysed by purine-nucleoside phosphorylase: SAOUHSC_00097, deoD (SAOUHSC_02380).
- Nicotinamide D-ribonucleotide <=> NAD+. ATP + Nicotinamide D-ribonucleotide <=> Diphosphate + NAD+ (R00137, EC 2.7.7.18). Catalysed by nicotinate-nucleotide adenylyltransferase: SAOUHSC_01697.
- NAD+ => NADP+. ATP + NAD+ <=> ADP + NADP+ (R00104, EC 2.7.1.23). Catalysed by NAD+ kinase: ppnK (SAOUHSC_00943).
- NAD+ => Nicotinamide. NAD+ + Histone N6-acetyl-L-lysine + H2O <=> Nicotinamide + Histone-L-lysine + O-Acetyl-ADP-ribose + H+ (R10633, EC 2.3.1.286). Catalysed by NAD-dependent protein deacetylase/lipoamidase: SAOUHSC_02457.
- NAD+ => Nicotinamide. NAD+ + Protein N6-acetyl-L-lysine + H2O <=> Nicotinamide + Protein lysine + O-Acetyl-ADP-ribose + H+ (R10634, EC 2.3.1.286). Catalysed by NAD-dependent protein deacetylase/lipoamidase: SAOUHSC_02457.
- Nicotinamide-beta-riboside <=> Nicotinamide. Nicotinamide-beta-riboside + Orthophosphate <=> Nicotinamide + alpha-D-Ribose 1-phosphate (R02294, EC 2.4.2.1). Catalysed by purine-nucleoside phosphorylase: SAOUHSC_00097, deoD.

Compounds on the reference map, across all species
NAD+; NADP+; Pyruvate; Succinate; L-Aspartate; Glycerone phosphate; Fumarate; Nicotinamide; Propanoate; Succinate semialdehyde; Nicotinate; 4-Aminobutanoate; Nicotinamide D-ribonucleotide; Nicotine; Deamino-NAD+; 2,3-Dimethylmaleate; 6-Hydroxynicotinate; (S)-6-Hydroxynicotine; 2,5-Dihydroxypyridine; Nicotinate D-ribonucleotide; 6-Hydroxypseudooxynicotine; Maleic acid; Maleamate; Methylitaconate; 1-Methylnicotinamide; 2-Methyleneglutarate; (R)-6-Hydroxynicotine; 2,6-Dihydroxypyridine; Nicotinamide-beta-riboside; 2,3,6-Trihydroxypyridine; (2R,3S)-2,3-Dimethylmalate; Quinolinate; 6-Oxo-1,4,5,6-tetrahydronicotinate; Nicotinurate; Iminoaspartate; Nicotinate D-ribonucleoside; N1-Methyl-2-pyridone-5-carboxamide; N1-Methyl-4-pyridone-5-carboxamide; 1-Methylpyrrolinium; 2,6-Dihydroxynicotinate; 2,6-Dihydroxypseudooxynicotine; 4-Methylaminobutyrate; 2,6-Dihydroxy-N-methylmyosmine; Blue pigment; 2-Formylglutarate; (R)-Nicotine; (S)-2-(Hydroxymethyl)glutarate; N-Formylmaleamic acid; 4-Oxo-1-(3-pyridyl)-1-butanone; 3-Succinoylpyridine; 6-Hydroxy-3-succinoylpyridine; Pseudooxynicotine; 3,3'-Bipyridine-2,2',5,5',6,6'-hexol; 5-(N-Methyl-4,5-dihydro-1H-pyrrol-2-yl)pyridin-2-ol; N-Methylmyosmine

This pathway is Nicotinate and nicotinamide metabolism - Staphylococcus aureus subsp. aureus NCTC8325.
KEGG pathway sao00760
Class: Metabolism > Metabolism of cofactors and vitamins

Related pathways
- Citrate cycle (TCA cycle); Alanine, aspartate and glutamate metabolism; Tryptophan metabolism; Pyruvate metabolism; C5-Branched dibasic acid metabolism
